One subsystem of AGORA 1.03 Bulleidia extructa W1219, a genome-scale metabolic model of Bulleidia extructa W1219: 119 reactions and 3 genes.

- (R)-3-hydroxy-cis-dodec-5-enoyl-[acyl-carrier protein] -> H2O + trans-3-cis-5-dodecenoyl-[acyl-carrier protein] in the cytosol. 3-hydroxyacyl-[acyl-carrier-protein] dehydratase (n-C12:1) (EC 4.2.1.61), no gene assigned.
- H+ + NADH + trans-3-cis-5-dodecenoyl-[acyl-carrier protein] -> cis-dodec-5-enoyl-[acyl-carrier protein] (n-C12:1) + NAD+ in the cytosol. enoyl-[acyl-carrier-protein] reductase (NADH) (n-C12:1) (EC 1.3.1.9), no gene assigned.
- cis-dodec-5-enoyl-[acyl-carrier protein] (n-C12:1) + H+ + Malonyl-[acyl-carrier protein] -> 3-oxo-cis-myristol-7-eoyl-[acyl-carrier protein] + acyl carrier protein + CO2 in the cytosol. 3-oxoacyl-[acyl-carrier-protein] synthase (n-C14:1) (EC 2.3.1.41), no gene assigned.
- acyl carrier protein + ATP + octadecanoate (n-C18:0) -> AMP + Octadecanoyl-ACP (n-C18:0ACP) + Diphosphate in the cytosol. acyl-[acyl-carrier-protein] synthetase  (n-C18:0) (EC 6.2.1.20), no gene assigned.
- 7 acyl carrier protein + 7 CO2 + 8 H2O + 16 NADP+ + Octadecanoyl-ACP (n-C18:0ACP) -> Acetoacetyl-ACP + 23 H+ + 7 Malonyl-[acyl-carrier protein] + 16 NADPH in the cytosol. Fatty acid biosynthesis (n-C18:0), reversed, encoded by unknown gene.
- Acetoacetyl-ACP + H+ + NADPH <-> (3R)-3-Hydroxyacyl-[acyl-carrier protein] + NADP+ in the cytosol. 3-oxoacyl-[acyl-carrier-protein] reductase (n-C4:0) (EC 1.1.1.100), encoded by g.2936.peg.653.
- (3R)-3-Hydroxyacyl-[acyl-carrier protein] -> But-2-enoyl-[acyl-carrier protein] + H2O in the cytosol. 3-hydroxyacyl-[acyl-carrier-protein] dehydratase (n-C4:0) (EC 4.2.1.58), no gene assigned.
- But-2-enoyl-[acyl-carrier protein] + H+ + NADH -> Butyryl-ACP (n-C4:0ACP) + NAD+ in the cytosol. enoyl-[acyl-carrier-protein] reductase (NADH) (n-C4:0) (EC 2.3.1.-), no gene assigned.
- Butyryl-ACP (n-C4:0ACP) + H+ + Malonyl-[acyl-carrier protein] -> 3-Oxohexanoyl-[acyl-carrier protein] + acyl carrier protein + CO2 in the cytosol. 3-oxoacyl-[acyl-carrier-protein] synthase (n-C6:0) (EC 2.3.1.86), no gene assigned.
- 3-Oxohexanoyl-[acyl-carrier protein] + H+ + NADPH <-> (R)-3-Hydroxyhexanoyl-[acyl-carrier protein] + NADP+ in the cytosol. 3-oxoacyl-[acyl-carrier-protein] reductase (n-C6:0) (EC 1.1.1.100, 2.3.1.-, 2.3.1.85), encoded by g.2936.peg.653.
- (R)-3-Hydroxyhexanoyl-[acyl-carrier protein] -> H2O + trans-Hex-2-enoyl-[acyl-carrier protein] in the cytosol. 3-hydroxyacyl-[acyl-carrier-protein] dehydratase (n-C6:0) (EC 2.3.1.-, 2.3.1.85, 2.3.1.86), no gene assigned.
- H+ + NADH + trans-Hex-2-enoyl-[acyl-carrier protein] -> Hexanoyl-ACP (n-C6:0ACP) + NAD+ in the cytosol. enoyl-[acyl-carrier-protein] reductase (NADH) (n-C6:0) (EC 2.3.1.-), no gene assigned.
- H+ + Hexanoyl-ACP (n-C6:0ACP) + Malonyl-[acyl-carrier protein] -> 3-Oxooctanoyl-[acyl-carrier protein] + acyl carrier protein + CO2 in the cytosol. 3-oxoacyl-[acyl-carrier-protein] synthase (n-C8:0) (EC 2.3.1.86), no gene assigned.
- 3-Oxooctanoyl-[acyl-carrier protein] + H+ + NADPH <-> (R)-3-Hydroxyoctanoyl-[acyl-carrier protein] + NADP+ in the cytosol. 3-oxoacyl-[acyl-carrier-protein] reductase (n-C8:0) (EC 1.1.1.100, 2.3.1.-, 2.3.1.85), encoded by g.2936.peg.653.
- (R)-3-Hydroxyoctanoyl-[acyl-carrier protein] -> H2O + trans-Oct-2-enoyl-[acyl-carrier protein] in the cytosol. 3-hydroxyacyl-[acyl-carrier-protein] dehydratase (n-C8:0) (EC 2.3.1.-, 2.3.1.85, 2.3.1.86), no gene assigned.
- H+ + NADH + trans-Oct-2-enoyl-[acyl-carrier protein] -> NAD+ + Octanoyl-ACP (n-C8:0ACP) in the cytosol. enoyl-[acyl-carrier-protein] reductase (NADH) (n-C8:0) (EC 2.3.1.-), no gene assigned.
- H+ + Malonyl-[acyl-carrier protein] + Octanoyl-ACP (n-C8:0ACP) -> 3-Oxodecanoyl-[acyl-carrier protein] + acyl carrier protein + CO2 in the cytosol. 3-oxoacyl-[acyl-carrier-protein] synthase (n-C10:0) (EC 2.3.1.86), no gene assigned.
- 3-Oxodecanoyl-[acyl-carrier protein] + H+ + NADPH <-> (R)-3-Hydroxydecanoyl-[acyl-carrier protein] + NADP+ in the cytosol. 3-oxoacyl-[acyl-carrier-protein] reductase (n-C10:0) (EC 1.1.1.100, 2.3.1.-, 2.3.1.85), encoded by g.2936.peg.653.
- (R)-3-Hydroxydecanoyl-[acyl-carrier protein] -> H2O + trans-Dec-2-enoyl-[acyl-carrier protein] in the cytosol. 3-hydroxyacyl-[acyl-carrier-protein] dehydratase (n-C10:0) (EC 2.3.1.-, 2.3.1.85, 2.3.1.86), no gene assigned.
- H+ + NADH + trans-Dec-2-enoyl-[acyl-carrier protein] -> Decanoyl-ACP (n-C10:0ACP) + NAD+ in the cytosol. enoyl-[acyl-carrier-protein] reductase (NADH) (n-C10:0) (EC 2.3.1.-), no gene assigned.
- Decanoyl-ACP (n-C10:0ACP) + H+ + Malonyl-[acyl-carrier protein] -> 3-Oxododecanoyl-[acyl-carrier protein] + acyl carrier protein + CO2 in the cytosol. 3-oxoacyl-[acyl-carrier-protein] synthase (n-C12:0) (EC 2.3.1.86), no gene assigned.
- 3-Oxododecanoyl-[acyl-carrier protein] + H+ + NADPH <-> (R)-3-Hydroxydodecanoyl-[acyl-carrier protein] + NADP+ in the cytosol. 3-oxoacyl-[acyl-carrier-protein] reductase (n-C12:0) (EC 1.1.1.100, 2.3.1.-, 2.3.1.85), encoded by g.2936.peg.653.
- (R)-3-Hydroxydodecanoyl-[acyl-carrier protein] -> H2O + trans-Dodec-2-enoyl-[acyl-carrier protein] in the cytosol. 3-hydroxyacyl-[acyl-carrier-protein] dehydratase (n-C12:0) (EC 2.3.1.-, 2.3.1.85, 2.3.1.86), no gene assigned.
- H+ + NADH + trans-Dodec-2-enoyl-[acyl-carrier protein] -> Dodecanoyl-ACP (n-C12:0ACP) + NAD+ in the cytosol. enoyl-[acyl-carrier-protein] reductase (NADH) (n-C12:0) (EC 2.3.1.-), no gene assigned.
- Dodecanoyl-ACP (n-C12:0ACP) + H+ + Malonyl-[acyl-carrier protein] -> 3-Oxotetradecanoyl-[acyl-carrier protein] + acyl carrier protein + CO2 in the cytosol. 3-oxoacyl-[acyl-carrier-protein] synthase (n-C14:0) (EC 2.3.1.86), no gene assigned.
- 3-Oxotetradecanoyl-[acyl-carrier protein] + H+ + NADPH <-> (R)-3-Hydroxytetradecanoyl-[acyl-carrier protein] + NADP+ in the cytosol. 3-oxoacyl-[acyl-carrier-protein] reductase (n-C14:0) (EC 1.1.1.100, 2.3.1.-, 2.3.1.85), encoded by g.2936.peg.653.
- (R)-3-Hydroxytetradecanoyl-[acyl-carrier protein] -> H2O + trans-Tetradec-2-enoyl-[acyl-carrier protein] in the cytosol. 3-hydroxyacyl-[acyl-carrier-protein] dehydratase (n-C14:0) (EC 2.3.1.-, 2.3.1.85, 2.3.1.86), no gene assigned.
- H+ + NADH + trans-Tetradec-2-enoyl-[acyl-carrier protein] -> Myristoyl-ACP (n-C14:0ACP) + NAD+ in the cytosol. enoyl-[acyl-carrier-protein] reductase (NADH) (n-C14:0) (EC 2.3.1.-), no gene assigned.
- H+ + Malonyl-[acyl-carrier protein] + Myristoyl-ACP (n-C14:0ACP) -> 3-Oxohexadecanoyl-[acyl-carrier protein] + acyl carrier protein + CO2 in the cytosol. 3-oxoacyl-[acyl-carrier-protein] synthase (n-C16:0) (EC 2.3.1.86), no gene assigned.
- 3-Oxohexadecanoyl-[acyl-carrier protein] + H+ + NADPH <-> R-3-hydroxypalmitoyl-[acyl-carrier protein] + NADP+ in the cytosol. 3-oxoacyl-[acyl-carrier-protein] reductase (n-C16:0) (EC 1.1.1.100, 2.3.1.-, 2.3.1.85), encoded by g.2936.peg.653.
- R-3-hydroxypalmitoyl-[acyl-carrier protein] -> H2O + trans-Hexadec-2-enoyl-[acyl-carrier protein] in the cytosol. 3-hydroxyacyl-[acyl-carrier-protein] dehydratase (n-C16:0) (EC 2.3.1.-, 2.3.1.85, 2.3.1.86), no gene assigned.
- H+ + NADH + trans-Hexadec-2-enoyl-[acyl-carrier protein] -> NAD+ + Palmitoyl-ACP (n-C16:0ACP) in the cytosol. enoyl-[acyl-carrier-protein] reductase (NADH) (n-C16:0) (EC 1.3.1.9), no gene assigned.
- H+ + Malonyl-[acyl-carrier protein] + Palmitoyl-ACP (n-C16:0ACP) -> 3-Oxooctadecanoyl-[acyl-carrier protein] + acyl carrier protein + CO2 in the cytosol. 3-oxoacyl-[acyl-carrier-protein] synthase (n-C18:0) (EC 2.3.1.41), no gene assigned.
- 3-Oxooctadecanoyl-[acyl-carrier protein] + H+ + NADPH <-> (R)-3-Hydroxyoctadecanoyl-[acyl-carrier protein] + NADP+ in the cytosol. 3-oxoacyl-[acyl-carrier-protein] reductase (n-C18:0) (EC 1.1.1.100), encoded by g.2936.peg.653.
- (R)-3-Hydroxyoctadecanoyl-[acyl-carrier protein] -> H2O + trans-octadec-2-enoyl-[acyl-carrier protein] in the cytosol. 3-hydroxyacyl-[acyl-carrier-protein] dehydratase (n-C18:0) (EC 2.3.1.-, 4.2.1.-, 4.2.1.61), no gene assigned.
- H+ + NADH + trans-octadec-2-enoyl-[acyl-carrier protein] -> NAD+ + Octadecanoyl-ACP (n-C18:0ACP) in the cytosol. enoyl-[acyl-carrier-protein] reductase (NADH) (n-C18:0) (EC 1.3.1.9), no gene assigned.
- 10-methyl-dodecanoyl-ACP + H+ + Malonyl-[acyl-carrier protein] -> 12-methyl-3-oxo-tetra-decanoyl-ACP + acyl carrier protein + CO2 in the cytosol. 10-methyl-dodecanoyl-ACPmalonyl-[acyl-carrier-protein] C-acyltransferase (decarboxylating), encoded by unknown gene.
- 12-methyl-3-oxo-tetra-decanoyl-ACP + H+ + NADPH <-> 12-methyl-3-hydroxy-tetra-decanoyl-ACP + NADP+ in the cytosol. 12-methyl-3-oxo-tetra-decanoyl-ACPNADP+ oxidoreductase, encoded by g.2936.peg.653.
- 12-methyl-3-hydroxy-tetra-decanoyl-ACP -> 12-methyl-trans-tetra-dec-2-enoyl-ACP + H2O in the cytosol. 12-methyl-3-hydroxy-tetra-decanoyl-ACP hydro-lyase, encoded by unknown gene.
- 12-methyl-trans-tetra-dec-2-enoyl-ACP + H+ + NADH -> 12-methyl-tetra-decanoyl-ACP + NAD+ in the cytosol. 12-methyl-trans-tetra-dec-2-enoyl-ACPNAD+ oxidoreductase (A-specific), encoded by unknown gene.
- 12-methyl-tetra-decanoyl-ACP + H+ + Malonyl-[acyl-carrier protein] -> 14-methyl-3-oxo-hexa-decanoyl-ACP + acyl carrier protein + CO2 in the cytosol. 12-methyl-tetra-decanoyl-ACPmalonyl-[acyl-carrier-protein] C-acyltransferase (decarboxylating), encoded by unknown gene.
- 14-methyl-3-oxo-hexa-decanoyl-ACP + H+ + NADPH <-> 14-methyl-3-hydroxy-hexa-decanoyl-ACP + NADP+ in the cytosol. 14-methyl-3-oxo-hexa-decanoyl-ACPNADP+ oxidoreductase, encoded by g.2936.peg.653.
- 14-methyl-3-hydroxy-hexa-decanoyl-ACP -> 14-methyl-trans-hexa-dec-2-enoyl-ACP + H2O in the cytosol. 14-methyl-3-hydroxy-hexa-decanoyl-ACP hydro-lyase, encoded by unknown gene.
- 14-methyl-trans-hexa-dec-2-enoyl-ACP + H+ + NADPH -> 14-methyl-hexa-decanoyl-ACP + NADP+ in the cytosol. 14mtpalm2eACP[c][e]:nad[c]P+ oxidoreductase (A-specific), encoded by unknown gene.
- 11-methyl-dodecanoyl-ACP + H+ + Malonyl-[acyl-carrier protein] -> 13-methyl-3-oxo-tetra-decanoyl-ACP + acyl carrier protein + CO2 in the cytosol. 11-methyl-dodecanoyl-ACPmalonyl-[acyl-carrier-protein] C-acyltransferase (decarboxylating), encoded by unknown gene.
- 13-methyl-3-oxo-tetra-decanoyl-ACP + H+ + NADPH <-> 13-methyl-3-hydroxy-tetra-decanoyl-ACP + NADP+ in the cytosol. 13-methyl-3-oxo-tetra-decanoyl-ACPNADP+ oxidoreductase, encoded by g.2936.peg.653.
- 13-methyl-3-hydroxy-tetra-decanoyl-ACP -> 13-methyl-trans-tetra-dec-2-enoyl-ACP + H2O in the cytosol. 13-methyl-3-hydroxy-tetra-decanoyl-ACP hydro-lyase, encoded by unknown gene.
- 13-methyl-trans-tetra-dec-2-enoyl-ACP + H+ + NADH -> 13-methyl-tetra-decanoyl-ACP + NAD+ in the cytosol. 13-methyl-trans-tetra-dec-2-enoyl-ACPNAD+ oxidoreductase (A-specific), encoded by unknown gene.
- 13-methyl-tetra-decanoyl-ACP + H+ + Malonyl-[acyl-carrier protein] -> 15-methyl-3-oxo-hexa-decanoyl-ACP + acyl carrier protein + CO2 in the cytosol. 13-methyl-tetra-decanoyl-ACPmalonyl-[acyl-carrier-protein] C-acyltransferase (decarboxylating), encoded by unknown gene.
- 15-methyl-3-oxo-hexa-decanoyl-ACP + H+ + NADPH <-> 15-methyl-3-hydroxy-hexa-decanoyl-ACP + NADP+ in the cytosol. 15-methyl-3-oxo-hexa-decanoyl-ACPNADP+ oxidoreductase, encoded by g.2936.peg.653.
- 15-methyl-3-hydroxy-hexa-decanoyl-ACP -> 15-methyl-trans-hexa-dec-2-enoyl-ACP + H2O in the cytosol. 15-methyl-3-hydroxy-hexa-decanoyl-ACP hydro-lyase, encoded by unknown gene.
- 15-methyl-trans-hexa-dec-2-enoyl-ACP + H+ + NADPH -> 15-methyl-hexa-decanoyl-ACP + NADP+ in the cytosol. 15mtpalm2eACP[c][e]:nad[c]P+ oxidoreductase (A-specific), encoded by unknown gene.
- cis-dec-3-enoyl-[acyl-carrier protein] (n-C10:1) + H+ + Malonyl-[acyl-carrier protein] -> 3-oxo-cis-dodec-5-enoyl-[acyl-carrier protein] + acyl carrier protein + CO2 in the cytosol. 3-oxoacyl-[acyl-carrier-protein] synthase (n-C12:1) (EC 2.3.1.41), no gene assigned.
- H+ + Malonyl-[acyl-carrier protein] + cis-tetradec-7-enoyl-[acyl-carrier protein] (n-C14:1) -> 3-oxo-cis-palm-9-eoyl-[acyl-carrier protein] + acyl carrier protein + CO2 in the cytosol. 3-oxoacyl-[acyl-carrier-protein] synthase (n-C16:1) (EC 2.3.1.41), no gene assigned.
- H+ + cis-hexadec-9-enoyl-[acyl-carrier protein] (n-C16:1) + Malonyl-[acyl-carrier protein] -> 3-oxo-cis-vacc-11-enoyl-[acyl-carrier protein] + acyl carrier protein + CO2 in the cytosol. 3-oxoacyl-[acyl-carrier-protein] synthase (n-C18:1) (EC 2.3.1.179), no gene assigned.
- 3-methylbutanoyl-ACP,isovaleryl-ACP + H+ + Malonyl-[acyl-carrier protein] -> 5-methyl-3-oxo-hexanoyl-ACP + acyl carrier protein + CO2 in the cytosol. 3-methylbutanoyl-ACPmalonyl-[acyl-carrier-protein] C-acyltransferase (decarboxylating), encoded by unknown gene.
- 5-methyl-3-oxo-hexanoyl-ACP + H+ + NADPH <-> 5-methyl-3-hydroxy-hexanoyl-ACP + NADP+ in the cytosol. 5-methyl-3-oxo-hexanoyl-ACPNADP+ oxidoreductase, encoded by g.2936.peg.653.
- 5-methyl-3-hydroxy-hexanoyl-ACP -> 5-methyl-trans-hex-2-enoyl-ACP + H2O in the cytosol. 5-methyl-3-hydroxy-hexanoyl-ACP hydro-lyase, encoded by unknown gene.
- 5-methyl-trans-hex-2-enoyl-ACP + H+ + NADPH -> 5-methyl-hexanoyl-ACP + NADP+ in the cytosol. 5mthex2eACP[c][e]:nad[c]P+ oxidoreductase (A-specific), encoded by unknown gene.
- 5-methyl-hexanoyl-ACP + H+ + Malonyl-[acyl-carrier protein] -> 7-methyl-3-oxo-octanoyl-ACP + acyl carrier protein + CO2 in the cytosol. 5-methyl-hexanoyl-ACPmalonyl-[acyl-carrier-protein] C-acyltransferase (decarboxylating), encoded by unknown gene.
- 7-methyl-3-oxo-octanoyl-ACP + H+ + NADPH <-> 7-methyl-3-hydroxy-octanoyl-ACP + NADP+ in the cytosol. 7-methyl-3-oxo-octanoyl-ACPNADP+ oxidoreductase, encoded by g.2936.peg.653.
- 7-methyl-3-hydroxy-octanoyl-ACP -> 7-methyl-trans-oct-2-enoyl-ACP + H2O in the cytosol. 7-methyl-3-hydroxy-octanoyl-ACP hydro-lyase, encoded by unknown gene.
- 7-methyl-trans-oct-2-enoyl-ACP + H+ + NADPH -> 7-methyl-octanoyl-ACP + NADP+ in the cytosol. 7mtoct2eACP[c][e]:nad[c]P+ oxidoreductase (A-specific), encoded by unknown gene.
- 7-methyl-octanoyl-ACP + H+ + Malonyl-[acyl-carrier protein] -> 9-methyl-3-oxo-decanoyl-ACP + acyl carrier protein + CO2 in the cytosol. 7-methyl-octanoyl-ACPmalonyl-[acyl-carrier-protein] C-acyltransferase (decarboxylating), encoded by unknown gene.
- 9-methyl-3-oxo-decanoyl-ACP + H+ + NADPH <-> 9-methyl-3-hydroxy-decanoyl-ACP + NADP+ in the cytosol. 9-methyl-3-oxo-decanoyl-ACPNADP+ oxidoreductase, encoded by g.2936.peg.653.
- 9-methyl-3-hydroxy-decanoyl-ACP -> 9-methyl-trans-dec-2-enoyl-ACP + H2O in the cytosol. 9-methyl-3-hydroxy-decanoyl-ACP hydro-lyase, encoded by unknown gene.
- 9-methyl-trans-dec-2-enoyl-ACP + H+ + NADH -> 9-methyl-decanoyl-ACP + NAD+ in the cytosol. 9-methyl-trans-dec-2-enoyl-ACPNAD+ oxidoreductase (A-specific), encoded by unknown gene.
- 9-methyl-decanoyl-ACP + H+ + Malonyl-[acyl-carrier protein] -> 11-methyl-3-oxo-dodecanoyl-ACP + acyl carrier protein + CO2 in the cytosol. 9-methyl-decanoyl-ACPmalonyl-[acyl-carrier-protein] C-acyltransferase (decarboxylating), encoded by unknown gene.
- 11-methyl-3-oxo-dodecanoyl-ACP + H+ + NADPH <-> 11-methyl-3-hydroxy-dodecanoyl-ACP + NADP+ in the cytosol. 11-methyl-3-oxo-dodecanoyl-ACPNADP+ oxidoreductase, encoded by g.2936.peg.653.
- 11-methyl-3-hydroxy-dodecanoyl-ACP -> 11-methyl-trans-dodec-2-enoyl-ACP + H2O in the cytosol. 11-methyl-3-hydroxy-dodecanoyl-ACP hydro-lyase, encoded by unknown gene.
- 11-methyl-trans-dodec-2-enoyl-ACP + H+ + NADH -> 11-methyl-dodecanoyl-ACP + NAD+ in the cytosol. 11-methyl-trans-dodec-2-enoyl-ACPNAD+ oxidoreductase (A-specific), encoded by unknown gene.
- 2-methylbutanoyl-ACP,2-methylbutyryl-ACP + H+ + Malonyl-[acyl-carrier protein] -> 4-methyl-3-oxo-hexanoyl-ACP + acyl carrier protein + CO2 in the cytosol. 4-methyl-3-oxo-hexanoyl-ACPmalonyl-[acyl-carrier-protein] C-acyltransferase (decarboxylating), encoded by unknown gene.
- 4-methyl-3-oxo-hexanoyl-ACP + H+ + NADPH <-> 4-methyl-3-hydroxy-hexanoyl-ACP + NADP+ in the cytosol. 4-methyl-3-oxo-hexanoyl-ACPNADP+ oxidoreductase, encoded by g.2936.peg.653.
- 4-methyl-3-hydroxy-hexanoyl-ACP -> 4-methyl-trans-hex-2-enoyl-ACP + H2O in the cytosol. 4-methyl-3-hydroxy-hexanoyl-ACP hydro-lyase, encoded by unknown gene.
- 4-methyl-trans-hex-2-enoyl-ACP + H+ + NADPH -> 4-methyl-hexanoyl-ACP + NADP+ in the cytosol. 4mthex2eACP[c][e]:nad[c]P+ oxidoreductase (A-specific), encoded by unknown gene.
- 4-methyl-hexanoyl-ACP + H+ + Malonyl-[acyl-carrier protein] -> 6-methyl-3-oxo-octanoyl-ACP + acyl carrier protein + CO2 in the cytosol. 4-methyl-hexanoyl-ACPmalonyl-[acyl-carrier-protein] C-acyltransferase (decarboxylating), encoded by unknown gene.
- 6-methyl-3-oxo-octanoyl-ACP + H+ + NADPH <-> 6-methyl-3-hydroxy-octanoyl-ACP + NADP+ in the cytosol. 6-methyl-3-oxo-octanoyl-ACPNADP+ oxidoreductase, encoded by g.2936.peg.653.
- 6-methyl-3-hydroxy-octanoyl-ACP -> 6-methyl-trans-oct-2-enoyl-ACP + H2O in the cytosol. 6-methyl-3-hydroxy-octanoyl-ACP hydro-lyase, encoded by unknown gene.
- 6-methyl-trans-oct-2-enoyl-ACP + H+ + NADH -> 6-methyl-octanoyl-ACP + NAD+ in the cytosol. 6-methyl-trans-oct-2-enoyl-ACPNAD+ oxidoreductase (A-specific), encoded by unknown gene.
- 6-methyl-octanoyl-ACP + H+ + Malonyl-[acyl-carrier protein] -> 8-methyl-3-oxo-decanoyl-ACP + acyl carrier protein + CO2 in the cytosol. 6-methyl-octanoyl-ACPmalonyl-[acyl-carrier-protein] C-acyltransferase (decarboxylating), encoded by unknown gene.
- 8-methyl-3-oxo-decanoyl-ACP + H+ + NADPH <-> 8-methyl-3-hydroxy-decanoyl-ACP + NADP+ in the cytosol. 8-methyl-3-oxo-decanoyl-ACPNADP+ oxidoreductase, encoded by g.2936.peg.653.
- 8-methyl-3-hydroxy-decanoyl-ACP -> 8-methyl-trans-dec-2-enoyl-ACP + H2O in the cytosol. 8-methyl-3-hydroxy-decanoyl-ACP hydro-lyase, encoded by unknown gene.
- 8-methyl-trans-dec-2-enoyl-ACP + H+ + NADH -> 8-methyl-decanoyl-ACP + NAD+ in the cytosol. 8-methyl-trans-dec-2-enoyl-ACPNAD+ oxidoreductase (A-specific), encoded by unknown gene.
- 8-methyl-decanoyl-ACP + H+ + Malonyl-[acyl-carrier protein] -> 10-methyl-3-oxo-dodecanoyl-ACP + acyl carrier protein + CO2 in the cytosol. 8-methyl-decanoyl-ACPmalonyl-[acyl-carrier-protein] C-acyltransferase (decarboxylating), encoded by unknown gene.
- 10-methyl-3-oxo-dodecanoyl-ACP + H+ + NADPH <-> 10-methyl-3-hydroxy-dodecanoyl-ACP + NADP+ in the cytosol. 10-methyl-3-oxo-dodecanoyl-ACPNADP+ oxidoreductase, encoded by g.2936.peg.653.
- 10-methyl-3-hydroxy-dodecanoyl-ACP -> 10-methyl-trans-dodec-2-enoyl-ACP + H2O in the cytosol. 10-methyl-3-hydroxy-dodecanoyl-ACP hydro-lyase, encoded by unknown gene.
- 10-methyl-trans-dodec-2-enoyl-ACP + H+ + NADPH -> 10-methyl-dodecanoyl-ACP + NADP+ in the cytosol. 10mtddec2eACP[c][e]:nad[c]P+ oxidoreductase (A-specific), encoded by unknown gene.
- (R)-3-hydroxy-cis-myristol-7-eoyl-[acyl-carrier protein] -> H2O + trans-3-cis-7-myristoleoyl-[acyl-carrier protein] in the cytosol. 3-hydroxyacyl-[acyl-carrier-protein] dehydratase (n-C14:1) (EC 4.2.1.61), no gene assigned.
- H+ + NADH + trans-3-cis-7-myristoleoyl-[acyl-carrier protein] -> NAD+ + cis-tetradec-7-enoyl-[acyl-carrier protein] (n-C14:1) in the cytosol. enoyl-[acyl-carrier-protein] reductase (NADH) (n-C14:1) (EC 1.3.1.9), no gene assigned.
- (R)-3-hydroxy-cis-palm-9-eoyl-[acyl-carrier protein] -> H2O + trans-3-cis-9-palmitoleoyl-[acyl-carrier protein] in the cytosol. 3-hydroxyacyl-[acyl-carrier-protein] dehydratase (n-C16:1) (EC 4.2.1.61), no gene assigned.
- H+ + NADH + trans-3-cis-9-palmitoleoyl-[acyl-carrier protein] -> cis-hexadec-9-enoyl-[acyl-carrier protein] (n-C16:1) + NAD+ in the cytosol. enoyl-[acyl-carrier-protein] reductase (NADH) (n-C16:1) (EC 1.3.1.9), no gene assigned.
- (R)-3-hydroxy-cis-vacc-11-enoyl-[acyl-carrier protein] -> H2O + trans-3-cis-11-vacceoyl-[acyl-carrier protein] in the cytosol. 3-hydroxyacyl-[acyl-carrier-protein] dehydratase (n-C18:1) (EC 4.2.1.61), no gene assigned.
- H+ + NADH + trans-3-cis-11-vacceoyl-[acyl-carrier protein] -> NAD+ + cis-octadec-11-enoyl-[acyl-carrier protein] (n-C18:1) in the cytosol. enoyl-[acyl-carrier-protein] reductase (NADH) (n-C18:1) (EC 1.3.1.9), no gene assigned.
- 10-methyl-3-oxo-undecanoyl-ACP + H+ + NADPH <-> 10-methyl-3-hydroxy-undecanoyl-ACP + NADP+ in the cytosol. 10-methyl-3-oxo-undecanoyl-ACPNADP+ oxidoreductase, encoded by g.2936.peg.653.
- 12-methyl-3-oxo-tridecanoyl-ACP + H+ + NADPH <-> 12-methyl-3-hydroxy-tridecanoyl-ACP + NADP+ in the cytosol. 12-methyl-3-oxo-tridecanoyl-ACPNADP+ oxidoreductase, encoded by g.2936.peg.653.
- 14-methyl-3-oxo-pentadecanoyl-ACP + H+ + NADPH <-> 14-methyl-3-hydroxy-pentadecanoyl-ACP + NADP+ in the cytosol. 14-methyl-3-oxo-pentadecanoyl-ACPNADP+ oxidoreductase, encoded by g.2936.peg.653.
- 4-methyl-3-oxo-pentanoyl-ACP + H+ + NADPH <-> 4-methyl-3-hydroxy-pentanoyl-ACP + NADP+ in the cytosol. 4-methyl-3-oxo-pentanoyl-ACPNADP+ oxidoreductase, encoded by g.2936.peg.653.
- 6-methyl-3-oxo-heptanoyl-ACP + H+ + NADPH <-> 6-methyl-3-hydroxy-heptanoyl-ACP + NADP+ in the cytosol. 6-methyl-3-oxo-heptanoyl-ACPNADP+ oxidoreductase, encoded by g.2936.peg.653.
- 8-methyl-3-oxo-nonanoyl-ACP + H+ + NADPH <-> 8-methyl-3-hydroxy-nonanoyl-ACP + NADP+ in the cytosol. 8-methyl-3-oxo-nonanoyl-ACPNADP+ oxidoreductase, encoded by g.2936.peg.653.
- ATP + CoA + tetradecanoate (n-C14:0) <-> AMP + Diphosphate + Tetradecanoyl-CoA (n-C14:0CoA) in the cytosol. fatty-acid--CoA ligase (tetradecanoate), encoded by g.2936.peg.734.
- ATP + CoA + Hexadecanoate (n-C16:0) <-> AMP + Palmitoyl-CoA (n-C16:0CoA) + Diphosphate in the cytosol. fatty-acid--CoA ligase (hexadecanoate) (EC 6.2.1.3), encoded by g.2936.peg.734.
- ATP + CoA + Hexadecenoate (n-C16:1) <-> AMP + Hexadecenoyl-CoA (n-C16:1CoA) + Diphosphate in the cytosol. Fatty-Acid- Coenzyme A Ligase (Hexadecenoate), encoded by g.2936.peg.734.
- ATP + CoA + octadecanoate (n-C18:0) <-> AMP + Diphosphate + Stearoyl-CoA (n-C18:0CoA) in the cytosol. fatty-acid--CoA ligase (octadecanoate) (EC 6.2.1.3), encoded by g.2936.peg.734.
- ATP + CoA + octadecenoate (n-C18:1) <-> AMP + Octadecenoyl-CoA (n-C18:1CoA) + Diphosphate in the cytosol. fatty-acid--CoA ligase (octadecenoate), encoded by g.2936.peg.734.
- ATP + CoA + Fatty acid (Anteiso-C15:0) <-> fa4coa,Anteiso-C15:0 CoA Anteisopentadecanoyl-CoA + AMP + Diphosphate in the cytosol. fatty-acid--CoA ligase (ANTEISO15), encoded by g.2936.peg.734.
- ATP + CoA + Fatty acid (Anteiso-C17:0) <-> fa12coa,Anteiso-C17:0 CoA Anteisoheptadecanoyl-CoA + AMP + Diphosphate in the cytosol. fatty-acid--CoA ligase (ANTEISO17), encoded by g.2936.peg.734.
- ATP + CoA + Fatty acid (Iso-C14:0) <-> AMP + fa1coa,Iso-C14:0 CoA Isotetradecanoyl-CoA + Diphosphate in the cytosol. fatty-acid--CoA ligase (ISO14), encoded by g.2936.peg.734.
- ATP + CoA + Fatty acid (Iso-C15:0) <-> AMP + fa3coa,Iso-C15:0 CoA Isopentadecanoyl-CoA + Diphosphate in the cytosol. fatty-acid--CoA ligase (ISO15), encoded by g.2936.peg.734.
- ATP + CoA + Fatty acid (iso-C16:0) <-> AMP + fa6coa,Iso-C16:0 CoA Isohexadecanoyl-CoA + Diphosphate in the cytosol. fatty-acid--CoA ligase (ISO16), encoded by g.2936.peg.734.
- ATP + CoA + Fatty acid (Iso-C17:0) <-> AMP + fa11coa, Iso-C17:0 CoA Isoheptadecanoyl-CoA + Diphosphate in the cytosol. fatty-acid--CoA ligase (ISO17), encoded by g.2936.peg.734.
- Acetoacetyl-CoA + H+ + NADH <-> (S)-3-hydroxybutanoyl-CoA(4-) + NAD+ in the cytosol. 3-hydroxyacyl-CoA dehydrogenase (acetoacetyl-CoA) (EC 1.1.1.35), encoded by (unknown gene and g.2936.peg.441) or g.2936.peg.441.
- 3-Oxohexanoyl-CoA + H+ + NADH <-> (S)-3-Hydroxyhexanoyl-CoA + NAD+ in the cytosol. 3-hydroxyacyl-CoA dehydrogenase (3-oxohexanoyl-CoA) (EC 1.1.1.211, 1.1.1.35), encoded by (g.2936.peg.441 and unknown gene) or g.2936.peg.441.
- 3-Oxooctanoyl-CoA + H+ + NADH <-> (S)-3-Hydroxyoctanoyl-CoA + NAD+ in the cytosol. 3-hydroxyacyl-CoA dehydrogenase (3-oxooctanoyl-CoA) (EC 1.1.1.211, 1.1.1.35), encoded by (unknown gene and g.2936.peg.441) or g.2936.peg.441.
- 3-Oxodecanoyl-CoA + H+ + NADH <-> (S)-3-Hydroxydecanoyl-CoA + NAD+ in the cytosol. 3-hydroxyacyl-CoA dehydrogenase (3-oxodecanoyl-CoA) (EC 1.1.1.211, 1.1.1.35), encoded by (unknown gene and g.2936.peg.441) or g.2936.peg.441.
- 3-Oxododecanoyl-CoA + H+ + NADH <-> (S)-3-Hydroxydodecanoyl-CoA + NAD+ in the cytosol. 3-hydroxyacyl-CoA dehydrogenase (3-oxododecanoyl-CoA) (EC 1.1.1.211, 1.1.1.35), encoded by (g.2936.peg.441 and unknown gene) or g.2936.peg.441.
- 3-Oxotetradecanoyl-CoA + H+ + NADH <-> (S)-3-Hydroxytetradecanoyl-CoA + NAD+ in the cytosol. 3-hydroxyacyl-CoA dehydrogenase (3-oxotetradecanoyl-CoA) (EC 1.1.1.211, 1.1.1.35), encoded by (unknown gene and g.2936.peg.441) or g.2936.peg.441.
- 3-oxopalmitoyl-CoA(4-) + H+ + NADH <-> (S)-3-Hydroxyhexadecanoyl-CoA + NAD+ in the cytosol. 3-hydroxyacyl-CoA dehydrogenase (3-oxohexadecanoyl-CoA) (EC 1.1.1.211, 1.1.1.35), encoded by (g.2936.peg.441 and unknown gene) or g.2936.peg.441.
- (2S,3S)-3-hydroxy-2-methylbutanoyl-CoA(4-) + NAD+ <-> 2-methylacetoacetyl-CoA(4-) + H+ + NADH in the cytosol. 3-hydroxyacyl-CoA dehydrogenase (2-Methylacetoacetyl-CoA) (EC 1.1.1.178, 1.1.1.35), encoded by (g.2936.peg.441 and unknown gene) or g.2936.peg.441.
- (3S)-3-Hydroxyadipyl-CoA + NAD+ -> H+ + NADH + 3-Oxoadipyl-CoA in the cytosol. 3-hydroxyadipyl-CoA dehydrogenase (NADH) (EC 1.1.1.157, 1.1.1.35), encoded by (g.2936.peg.441 and unknown gene) or g.2936.peg.441.

Subsystem: Fatty acid synthesis